Pentose and glucuronate interconversions in Staphylococcus aureus subsp aureus CGS03
Subsystem of AGORA2 Staphylococcus aureus subsp aureus CGS03, a genome-scale metabolic model of Staphylococcus aureus subsp aureus CGS03, version 2.01. It holds 3 reactions and 3 genes.

reaction | equation | compartment | EC | gene rule | PMID
ABTOXy: L-arabinitol:NADP oxidoreductase | L-arabinitol + NADP+ <=> L-arabinose + H+ + NADPH | cytosol | 1.1.1.21 | CGSSA03_RS18710 or CGSSA03_RS24425 | -
RB5PE: L-ribulose-5-phosphate 3-epimerase | L-Ribulose 5-phosphate <=> L-Xylulose 5-phosphate | cytosol | 5.1.3.22, 5.-.-.- | 543540.3.62_38.peg | -
UDPGDr: UDPglucoseNAD+ oxidoreductase | H2O + 2 NAD+ + UDPglucose <=> 3 H+ + 2 NADH + UDP-D-glucuronate | cytosol | 1.1.1.22 | - | -

Genes: CGSSA03_RS18710, CGSSA03_RS24425, 543540.3.62_38.peg